AGORA 1.03 Lactobacillus curvatus CRL 705: Folate metabolism
Organism: Lactobacillus curvatus CRL 705
18 reactions and 10 genes.

- ATP + Dihydropteroate + L-glutamate(1-) => ADP + 7,8-Dihydrofolate + H+ + phosphate in the cytosol. dihydrofolate synthase (EC 6.3.2.12, 6.3.2.17), encoded by g.23895.CDS.1182 and g.23895.CDS.1182.
- 7,8-Dihydrofolate + NADP+ <=> Folate + NADPH in the cytosol. dihydrofolate reductase, encoded by g.23895.CDS.642 or g.23895.CDS.58.
- 7,8-Dihydrofolate + H+ + NADPH <=> NADP+ + 5,6,7,8-Tetrahydrofolate in the cytosol. Dihydrofolate Reductase (EC 1.5.1.3), encoded by g.23895.CDS.58 or g.23895.CDS.642.
- ATP + L-glutamate(1-) + 5,6,7,8-Tetrahydrofolate => ADP + H+ + phosphate + Tetrahydrofolyl-[Glu](2) in the cytosol. TetrahydrofolateL-glutamate gamma-ligase (ADP-forming) (EC 6.3.2.17), encoded by g.23895.CDS.1182 and g.23895.CDS.1182.
- ATP + Formate + 5,6,7,8-Tetrahydrofolate => 10-Formyltetrahydrofolate + ADP + phosphate in the cytosol. Formate-Tetrahydrofolate Ligase, encoded by g.23895.CDS.513.
- 10-Formyltetrahydrofolate + ATP + 4 L-glutamate(1-) => 10-formyltetrahydrofolate-[Glu](5) + ADP + 3 H2O + H+ + phosphate in the cytosol. Folylpolyglutamate Synthetase (10Fthf), encoded by g.23895.CDS.1182 and g.23895.CDS.1182.
- H2O + 5,10-Methenyltetrahydrofolate <=> 10-Formyltetrahydrofolate + H+ in the cytosol. Methenyltetrahydrofolate Cyclohydrolase (EC 1.5.1.15, 3.5.4.9), encoded by g.23895.CDS.513 or (g.23895.CDS.100 and g.23895.CDS.100).
- 5-Formiminotetrahydrofolate + L-glutamate(1-) <=> N-Formimidoyl-L-glutamate + H+ + 5,6,7,8-Tetrahydrofolate in the cytosol. Glutamate formiminotransferase (EC 2.1.2.5) @ Glutamate formyltransferase, encoded by g.23895.CDS.226.
- Glycine + NAD+ + 5,6,7,8-Tetrahydrofolate => CO2 + 5,10-Methylenetetrahydrofolate + NADH + Ammonium in the cytosol. Glycine Cleavage System (EC 1.4.4.2, 1.8.1.4, 2.1.2.10), encoded by g.23895.CDS.774.
- 5-Methyltetrahydrofolate + NADP+ <=> 2 H+ + 5,10-Methylenetetrahydrofolate + NADPH in the cytosol. methylenetetrahydrofolate reductase NADPH2, encoded by unknown gene.
- 5,10-Methylenetetrahydrofolate + NADP+ <=> 5,10-Methenyltetrahydrofolate + NADPH in the cytosol. Methylenetetrahydrofolate Dehydrogenase (NADP) (EC 1.5.1.5), encoded by g.23895.CDS.100 and g.23895.CDS.100.
- 5-formyltetrahydrofolate(2-) + H+ <=> H2O + 5,10-Methenyltetrahydrofolate in the cytosol. aminomethyltransferase, encoded by g.23895.CDS.774.
- 5,10-Methylenetetrahydrofolate + NAD+ <=> 5,10-Methenyltetrahydrofolate + NADH in the cytosol. Methylenetetrahydrofolate Dehydrogenase (NAD) (EC 1.5.1.15), no gene assigned.
- 5-formyltetrahydrofolate(2-) + ATP => ADP + 5,10-Methenyltetrahydrofolate + phosphate in the cytosol. 5-Formethyltetrahydrofolate Cyclo-Ligase (EC 6.3.3.2), encoded by g.23895.CDS.870.
- GTP + H2O => Formamidopyrimidine nucleoside triphosphate in the cytosol. GTP 7, 8-8, 9-Dihydrolase (EC 3.5.4.16), encoded by g.23895.CDS.957 or g.23895.CDS.1581.
- Formamidopyrimidine nucleoside triphosphate + H2O => 2,5-Diaminopyrimidine nucleoside triphosphate + Formate + H+ in the cytosol. Formamidopyrimidine Nucleoside Triphosphate 7, 8-8, 9-Dihydrolase (EC 3.5.4.16), encoded by g.23895.CDS.957 or g.23895.CDS.1581.
- 2,5-Diaminopyrimidine nucleoside triphosphate => 2,5-Diamino-6-(5-triphosphoryl-3,4-trihydroxy-2-oxopentyl)- amino-4-oxopyrimidine in the cytosol. GTP 7, 8-8, 9-Dihydrolase (EC 3.5.4.16), encoded by g.23895.CDS.1581 or g.23895.CDS.957.
- 7,8-dihydroneopterin 3-triphosphate(4-) + H2O => 2,5-Diamino-6-(5-triphosphoryl-3,4-trihydroxy-2-oxopentyl)- amino-4-oxopyrimidine in the cytosol. 2-Amino-4-Hydroxy-6- (Erythro-1, 2, 3-Trihydroxypropyl) Dihydropteridine Triphosphate 7, 8-8, 9-Dihydrolase (EC 3.5.4.16), encoded by g.23895.CDS.1581 or g.23895.CDS.957.